# De Novo Triacylglycerol Biosynthesis TG(21:0/8:0/a-13:0) (SMP0109590, PW110633)

Organism: Bos taurus
Category: Metabolic

## Description
A triglyceride (TG, triacylglycerol, TAG, or triacylglyceride) is an ester derived from glycerol and three fatty acids. Triglycerides are the main constituents of body fat in humans and other animals, as well as vegetable fat. They are also present in the blood to enable the bidirectional transference of adipose fat and blood glucose from the liver, and are a major component of human skin oils (Wikipedia). De novo biosynthesis of triglycerides is also known as the phosphatidic acid pathway, and it is mainly associated with the liver and adipose tissue. All membrane-localized enzymes are coloured dark green in the image. First, dihydroxyacetone phosphate (or glycerone phosphate) from glycolysis is used by the cytosolic enzyme glycerol-3-phosphate dehydrogenase [NAD(+)] to synthesize sn-glycerol 3-phosphate. Second, the mitochondrial outer membrane enzyme glycerol-3-phosphate acyltransferase esterifies an acyl-group to the sn-1 position of sn-glycerol 3-phosphate to form 1-acyl-sn-glycerol 3-phosphate (lysophosphatidic acid or LPA). The next three steps are localized to the endoplasmic reticulum membrane. The enzyme 1-acyl-sn-glycerol-3-phosphate acyltransferase converts LPA into phosphatidic acid (1,2-diacyl-sn-glycerol 3-phosphate) by esterifying an acyl-group to the sn-2 position of the glycerol backbone. Next, magnesium-dependent phosphatidate phosphatase catalyzes the conversion of phosphatidic acid into diacylglycerol. Last, the enzyme diacylglycerol O-acyltransferase synthesizes triacylglycerol from diacylglycerol and a fatty acyl-CoA.

## Proteins
Glycerol-3-phosphate dehydrogenase [NAD(+)], cytoplasmic (GPD1, Q5EA88); Dihydroxyacetone phosphate acyltransferase (GNPAT, A4IF87); Lipin 1 (LPIN1, E1BPE8); Diacylglycerol O-acyltransferase 1 (DGAT1, Q8MK44); 1-acyl-sn-glycerol-3-phosphate acyltransferase alpha (AGPAT1, Q95JH2)

## Metabolites
Anteisotridecanoyl-CoA; Coenzyme A; DG(21:0/8:0/0:0); Dihydroxyacetone phosphate; Glycerol 3-phosphate; Heneicosanoyl-CoA; Hydrogen Ion; LPA(21:0/0:0); NAD; NADH; Octanoyl-CoA; PA(21:0/8:0); Phosphate; TG(21:0/8:0/a-13:0); Water

## Reactions and transport
1. NADH + Dihydroxyacetone phosphate + Hydrogen Ion => NAD + Glycerol 3-phosphate; enzyme: Glycerol-3-phosphate dehydrogenase [NAD(+)], cytoplasmic (GPD1)
2. Heneicosanoyl-CoA + Glycerol 3-phosphate => Coenzyme A + LPA(21:0/0:0); enzyme: Dihydroxyacetone phosphate acyltransferase (GNPAT)
3. Transport: LPA(21:0/0:0) [Mitochondrial Outer Membrane] => LPA(21:0/0:0) [Endoplasmic Reticulum Membrane]
4. LPA(21:0/0:0) + Octanoyl-CoA => Coenzyme A + PA(21:0/8:0); enzyme: 1-acyl-sn-glycerol-3-phosphate acyltransferase alpha (AGPAT1)
5. Water + PA(21:0/8:0) => DG(21:0/8:0/0:0) + Phosphate; enzyme: Lipin 1 (LPIN1)
6. Anteisotridecanoyl-CoA + DG(21:0/8:0/0:0) => Coenzyme A + TG(21:0/8:0/a-13:0); enzyme: Diacylglycerol O-acyltransferase 1 (DGAT1)

## Linked pathways
Glycolysis via Dihydroxyacetone phosphate